371601.815 (emmamglass/ProbioticsAndWomensHealth): Retinol metabolism
Organism: Bacteroides xylanisolvens
3 reactions and 2 genes.
The model file names no subsystems; reactions are grouped by the subsystem or pathway that their identifiers have in BiGG, VMH, KEGG or MetaCyc, so a group may be only a fragment of its pathway.
Gene identifiers with a prefix, such as bfr:BF1290, appear to be sequence matches in KEGG and can belong to other species.

reaction | equation | compartment | EC | gene rule | PMID
Retinol Dehydrogenase | Retinol + NAD ⇌ Retinal + NADH + H+ | cytosol | 1.1.1.1, 1.1.1.105 | bfr:BF1290 | -
Retinol: Nadp+ Oxidoreductase | NADP + Retinol ⇌ NADPH + H+ + Retinal | cytosol | 1.1.1.-, 1.1.1.300 | bvu:BVU_1966 | -
rxn11894 | 9-cis-Retinol + NADP ⇌ 9-cis-Retinal + NADPH + H+ | cytosol | 1.1.1.- | bvu:BVU_1966 | -

Genes: bfr:BF1290, bvu:BVU_1966